Peptide metabolism in Lachnoanaerobaculum saburreum DSM 3986
Subsystem of AGORA2 Lachnoanaerobaculum saburreum DSM 3986, a genome-scale metabolic model of Lachnoanaerobaculum saburreum DSM 3986, version 2.01. It holds 18 reactions and 1 gene.
Reactions are grouped by the subsystem they have in other AGORA2 strains.

reaction | equation | compartment | EC | gene rule | PMID
Hydrolysis of L-alanyl-L-aspartate | L-alanyl-L-aspartate + H2O <=> L-alanine + L-aspartate | cytoplasm | 3.4.11.23 | HMPREF0381_RS11140 | -
Hydrolysis of L-alanyl-L-glutamine | L-alanyl-L-glutamine + H2O <=> L-alanine + L-glutamine | cytoplasm | 3.4.11.23 | HMPREF0381_RS11140 | -
Hydrolysis of L-alanyl-L-glutamate | L-alanyl-L-glutamate + H2O <=> L-alanine + L-glutamate | cytoplasm | 3.4.11.23 | HMPREF0381_RS11140 | -
Hydrolysis of L-alanylglycine | L-alanylglycine + H2O <=> L-alanine + Glycine | cytoplasm | 3.4.11.23 | HMPREF0381_RS11140 | -
Hydrolysis of L-alanyl-L-histidine | L-alanyl-L-histidine + H2O <=> L-alanine + L-histidine | cytoplasm | 3.4.11.23 | HMPREF0381_RS11140 | -
Hydrolysis of L-alanyl-L-leucine | L-alanyl-L-leucine + H2O <=> L-alanine + L-leucine | cytoplasm | 3.4.11.23 | HMPREF0381_RS11140 | -
Hydrolysis of L-alanyl-L-threonine | L-alanyl-L-threonine + H2O <=> L-alanine + L-threonine | cytoplasm | 3.4.11.23 | HMPREF0381_RS11140 | -
Hydrolysis of L-methionyl-L-alanine | H2O + L-methionyl-L-alanine <=> L-alanine + L-methionine | cytoplasm | 3.4.11.23 | HMPREF0381_RS11140 | -
Hydrolysis of Glycyl-L-methionine | Glycyl-L-methionine + H2O <=> Glycine + L-methionine | cytoplasm | 3.4.11.23 | HMPREF0381_RS11140 | -
Hydrolysis of Glycyl-L-asparagine | Glycyl-L-asparagine + H2O <=> L-asparagine + Glycine | cytoplasm | 3.4.11.23 | HMPREF0381_RS11140 | -
Hydrolysis of Glycyl-L-aspartate | Glycyl-L-aspartate + H2O <=> L-aspartate + Glycine | cytoplasm | 3.4.11.23 | HMPREF0381_RS11140 | -
Hydrolysis of Glycyl-L-glutamine | Glycyl-L-glutamine + H2O <=> L-glutamine + Glycine | cytoplasm | 3.4.11.23 | HMPREF0381_RS11140 | -
Hydrolysis of Glycyl-L-glutamate | Glycyl-L-glutamate + H2O <=> L-glutamate + Glycine | cytoplasm | 3.4.11.23 | HMPREF0381_RS11140 | -
Hydrolysis of Glycylleucine | Glycylleucine + H2O <=> Glycine + L-leucine | cytoplasm | 3.4.11.2 | HMPREF0381_RS11140 | -
Hydrolysis of Glycylphenylalanine | Glycylphenylalanine + H2O <=> Glycine + L-phenylalanine | cytoplasm | 3.4.11.2 | HMPREF0381_RS11140 | -
Hydrolysis of Prolylglycine | Glycylproline + H2O <=> Glycine + L-proline | cytoplasm | 3.4.13.18 | HMPREF0381_RS11140 | -
Hydrolysis of Glycyl-L-tyrosine | Glycyl-L-tyrosine + H2O <=> Glycine + L-tyrosine | cytoplasm | 3.4.11.23 | HMPREF0381_RS11140 | -
Gly-Cys aminopeptidase | Gly-Cys + H2O => L-cysteine + Glycine | cytoplasm | - | HMPREF0381_RS11140 | -